A KEGG organism pathway
Organism: Hydrogenobaculum sp. SN (Prokaryotes > Bacteria > Aquificota > Hydrogenobaculum) (part 2 of 5)
Genes are placed on KEGG's reference pathway by orthology. The organism may not use every step.

[Reaction sequence 9]
Step 4: 1-(2-Carboxyphenylamino)-1-deoxy-D-ribulose 5-phosphate <=> Indoleglycerol phosphate. 1-(2-Carboxyphenylamino)-1-deoxy-D-ribulose 5-phosphate <=> Indoleglycerol phosphate + CO2 + H2O (R03508, EC 4.1.1.48). Catalysed by indole-3-glycerol phosphate synthase: HydSN_1226.
Step 5: Indoleglycerol phosphate <=> L-Tryptophan. L-Serine + Indoleglycerol phosphate <=> L-Tryptophan + D-Glyceraldehyde 3-phosphate + H2O (R02722, EC 4.2.1.20). Catalysed by tryptophan synthase alpha chain: HydSN_1268; tryptophan synthase beta chain: HydSN_0123.

[Reaction sequence 10]
Step 1: Glycerone phosphate <=> D-Glyceraldehyde 3-phosphate. D-Glyceraldehyde 3-phosphate <=> Glycerone phosphate (R01015, EC 5.3.1.1). Catalysed by triosephosphate isomerase (TIM): HydSN_1376.
Step 2: D-Glyceraldehyde 3-phosphate <=> 3-Phospho-D-glyceroyl phosphate. D-Glyceraldehyde 3-phosphate + Orthophosphate + NAD+ <=> 3-Phospho-D-glyceroyl phosphate + NADH + H+ (R01061, EC 1.2.1.12). Catalysed by glyceraldehyde 3-phosphate dehydrogenase (phosphorylating): HydSN_0470.
Step 3: 3-Phospho-D-glyceroyl phosphate <=> 3-Phospho-D-glycerate. ATP + 3-Phospho-D-glycerate <=> ADP + 3-Phospho-D-glyceroyl phosphate (R01512, EC 2.7.2.3). Catalysed by phosphoglycerate kinase: HydSN_0751.
Step 4: 3-Phospho-D-glycerate <=> 2-Phospho-D-glycerate. 2-Phospho-D-glycerate <=> 3-Phospho-D-glycerate (R01518, EC 5.4.2.11). Catalysed by 2,3-bisphosphoglycerate-dependent phosphoglycerate mutase: HydSN_1535.
Step 5: 2-Phospho-D-glycerate <=> Phosphoenolpyruvate. 2-Phospho-D-glycerate <=> Phosphoenolpyruvate + H2O (R00658, EC 4.2.1.11). Catalysed by enolase 1/2/3: HydSN_1273.
Step 6: Phosphoenolpyruvate <=> Pyruvate. ATP + Pyruvate <=> ADP + Phosphoenolpyruvate (R00200, EC 2.7.1.40). Catalysed by pyruvate kinase: HydSN_0579.

[Reaction sequence 11]
Step 1: L-Aspartate <=> 4-Phospho-L-aspartate. Reaction R00480 (HydSN_0800), as in step 1 of reaction sequence 6.
Step 2: 4-Phospho-L-aspartate <=> L-Aspartate 4-semialdehyde. Reaction R02291 (HydSN_0402), as in step 2 of reaction sequence 6.
Step 3: L-Aspartate 4-semialdehyde <=> L-Homoserine. L-Homoserine + NAD+ <=> L-Aspartate 4-semialdehyde + NADH + H+ (R01773, EC 1.1.1.3). Catalysed by homoserine dehydrogenase: HydSN_1431. Alternatively: L-Homoserine + NADP+ <=> L-Aspartate 4-semialdehyde + NADPH + H+ (R01775, EC 1.1.1.3). Catalysed by homoserine dehydrogenase: HydSN_1431.
Step 4: L-Homoserine <=> O-Phospho-L-homoserine. ATP + L-Homoserine <=> ADP + O-Phospho-L-homoserine (R01771, EC 2.7.1.39). Catalysed by homoserine kinase: HydSN_0599.
Step 5: O-Phospho-L-homoserine <=> L-Threonine. O-Phospho-L-homoserine + H2O <=> L-Threonine + Orthophosphate (R01466, EC 4.2.3.1). Catalysed by threonine synthase: HydSN_0335, HydSN_0628.

[Reaction sequence 12]
Step 1: UDP <=> dUDP. Reaction R02018 (HydSN_1328, HydSN_1245), as in step 7 of reaction sequence 7.
Step 2: dUDP <=> dUTP. Reaction R02331 (HydSN_0988), as in step 8 of reaction sequence 7.
Step 3: dUTP <=> dUMP. dUTP + H2O <=> dUMP + Diphosphate (R02100, EC 3.6.1.23). Catalysed by dUTP diphosphatase: HydSN_0154.
Step 4: dUMP <=> dTMP. 5,10-Methylenetetrahydrofolate + dUMP + NADPH + H+ <=> Tetrahydrofolate + dTMP + NADP+ (R06613, EC 2.1.1.148). Catalysed by thymidylate synthase (FAD): HydSN_0507.
Step 5: dTMP <=> dTDP. ATP + dTMP <=> ADP + dTDP (R02094, EC 2.7.4.9). Catalysed by dTMP kinase: HydSN_0139.
Step 6: dTDP <=> dTTP. ATP + dTDP <=> ADP + dTTP (R02093, EC 2.7.4.6). Catalysed by nucleoside-diphosphate kinase: HydSN_0988.

[Reaction sequence 13]
Step 1: L-Glutamate <=> N-Acetyl-L-glutamate. Acetyl-CoA + L-Glutamate <=> CoA + N-Acetyl-L-glutamate (R00259, EC 2.3.1.1). Catalysed by amino-acid N-acetyltransferase: HydSN_1158; glutamate N-acetyltransferase / amino-acid N-acetyltransferase: HydSN_0489.
Step 2: N-Acetyl-L-glutamate <=> N-Acetyl-L-glutamate 5-phosphate. ATP + N-Acetyl-L-glutamate <=> ADP + N-Acetyl-L-glutamate 5-phosphate (R02649, EC 2.7.2.8). Catalysed by acetylglutamate kinase: HydSN_0338.
Step 3: N-Acetyl-L-glutamate 5-phosphate <=> N-Acetyl-L-glutamate 5-semialdehyde. N-Acetyl-L-glutamate 5-semialdehyde + Orthophosphate + NADP+ <=> N-Acetyl-L-glutamate 5-phosphate + NADPH + H+ (R03443, EC 1.2.1.38). Catalysed by N-acetyl-gamma-glutamyl-phosphate reductase: HydSN_1023.
Step 4: N-Acetyl-L-glutamate 5-semialdehyde <=> N-Acetylornithine. N-Acetylornithine + 2-Oxoglutarate <=> N-Acetyl-L-glutamate 5-semialdehyde + L-Glutamate (R02283, EC 2.6.1.11). Catalysed by acetylornithine/N-succinyldiaminopimelate aminotransferase: HydSN_1391.
Step 5: N-Acetylornithine <=> L-Ornithine. N-Acetylornithine + L-Glutamate <=> L-Ornithine + N-Acetyl-L-glutamate (R02282, EC 2.3.1.35). Catalysed by glutamate N-acetyltransferase / amino-acid N-acetyltransferase: HydSN_0489.

[Reaction sequence 14]
Step 1: IMP <=> Xanthosine 5'-phosphate. IMP + NAD+ + H2O <=> Xanthosine 5'-phosphate + NADH + H+ (R01130, EC 1.1.1.205). Catalysed by IMP dehydrogenase: HydSN_0203.
Step 2: Xanthosine 5'-phosphate <=> GMP. ATP + Xanthosine 5'-phosphate + Ammonia <=> AMP + Diphosphate + GMP (R01230, EC 6.3.5.2). Catalysed by GMP synthase (glutamine-hydrolysing): HydSN_0649. Alternatively: ATP + Xanthosine 5'-phosphate + L-Glutamine + H2O <=> AMP + Diphosphate + GMP + L-Glutamate (R01231, EC 6.3.5.2). Catalysed by GMP synthase (glutamine-hydrolysing): HydSN_0649.
Step 3: GMP <=> GDP. ATP + GMP <=> ADP + GDP (R00332, EC 2.7.4.8). Catalysed by guanylate kinase: HydSN_0777.
Step 4: GDP <=> GTP. ATP + GDP <=> ADP + GTP (R00330, EC 2.7.4.6). Catalysed by nucleoside-diphosphate kinase: HydSN_0988.

[Reaction sequence 15]
Step 1: UMP <=> UDP. ATP + UMP <=> ADP + UDP (R00158, EC 2.7.4.22). Catalysed by uridylate kinase: HydSN_1293.
Step 2: UDP <=> UTP. ATP + UDP <=> ADP + UTP (R00156, EC 2.7.4.6). Catalysed by nucleoside-diphosphate kinase: HydSN_0988.
Step 3: UTP <=> CTP. ATP + UTP + Ammonia <=> ADP + Orthophosphate + CTP (R00571, EC 6.3.4.2). Catalysed by CTP synthase: HydSN_1558. Alternatively: ATP + UTP + L-Glutamine + H2O <=> ADP + Orthophosphate + CTP + L-Glutamate (R00573, EC 6.3.4.2). Catalysed by CTP synthase: HydSN_1558.
Step 4: CTP <=> CDP. ATP + CDP <=> ADP + CTP (R00570, EC 2.7.4.6). Catalysed by nucleoside-diphosphate kinase: HydSN_0988.

[Reaction sequence 16]
Step 1: beta-D-Glucose 6-phosphate <=> D-Glucono-1,5-lactone 6-phosphate. beta-D-Glucose 6-phosphate + NADP+ <=> D-Glucono-1,5-lactone 6-phosphate + NADPH + H+ (R02736, EC 1.1.1.363, 1.1.1.49). Catalysed by glucose-6-phosphate 1-dehydrogenase: HydSN_1301. Alternatively: beta-D-Glucose 6-phosphate + NAD+ <=> D-Glucono-1,5-lactone 6-phosphate + NADH + H+ (R10907, EC 1.1.1.363). Catalysed by glucose-6-phosphate 1-dehydrogenase: HydSN_1301.
Step 2: D-Glucono-1,5-lactone 6-phosphate <=> 6-Phospho-D-gluconate. D-Glucono-1,5-lactone 6-phosphate + H2O <=> 6-Phospho-D-gluconate (R02035, EC 3.1.1.31). Catalysed by 6-phosphogluconolactonase: HydSN_1302.
Step 3: 6-Phospho-D-gluconate <=> D-Ribulose 5-phosphate. 6-Phospho-D-gluconate + NADP+ <=> D-Ribulose 5-phosphate + CO2 + NADPH + H+ (R01528, EC 1.1.1.44). Catalysed by 6-phosphogluconate dehydrogenase: HydSN_1300. Alternatively: 6-Phospho-D-gluconate + NAD+ <=> D-Ribulose 5-phosphate + CO2 + NADH + H+ (R10221, EC 1.1.1.343). Catalysed by 6-phosphogluconate dehydrogenase: HydSN_1300.

[Reaction sequence 17]
Step 1: L-Aspartate <=> Iminoaspartate. L-Aspartate + Oxygen <=> Iminoaspartate + Hydrogen peroxide (R00481, EC 1.4.3.16). Catalysed by L-aspartate oxidase: HydSN_0596.
Step 2: Iminoaspartate <=> Quinolinate. Quinolinate + 2 H2O + Orthophosphate <=> Iminoaspartate + Glycerone phosphate (R04292, EC 2.5.1.72). Catalysed by quinolinate synthase: HydSN_0021.
Step 3: Quinolinate <=> Nicotinate D-ribonucleotide. Nicotinate D-ribonucleotide + Diphosphate + CO2 <=> Quinolinate + 5-Phospho-alpha-D-ribose 1-diphosphate (R03348, EC 2.4.2.19). Catalysed by nicotinate-nucleotide pyrophosphorylase (carboxylating): HydSN_1072.
Step 4: Nicotinate D-ribonucleotide <=> Deamino-NAD+. ATP + Nicotinate D-ribonucleotide <=> Diphosphate + Deamino-NAD+ (R03005, EC 2.7.7.18). Catalysed by nicotinate-nucleotide adenylyltransferase: HydSN_0420.
Step 5: Deamino-NAD+ <=> NAD+. ATP + Deamino-NAD+ + L-Glutamine + H2O <=> AMP + Diphosphate + NAD+ + L-Glutamate (R00257, EC 6.3.5.1). Catalysed by NAD+ synthase (glutamine-hydrolysing): HydSN_1427.

[Reaction sequence 18]
Step 1: Pantothenate <=> D-4'-Phosphopantothenate. ATP + Pantothenate <=> ADP + D-4'-Phosphopantothenate (R03018, EC 2.7.1.33). Catalysed by type III pantothenate kinase: HydSN_0202.
Step 2: D-4'-Phosphopantothenate <=> (R)-4'-Phosphopantothenoyl-L-cysteine. CTP + D-4'-Phosphopantothenate + L-Cysteine <=> CMP + Diphosphate + (R)-4'-Phosphopantothenoyl-L-cysteine (R04231, EC 6.3.2.5). Catalysed by phosphopantothenoylcysteine decarboxylase / phosphopantothenate---cysteine ligase: HydSN_1537.
Step 3: (R)-4'-Phosphopantothenoyl-L-cysteine <=> Pantetheine 4'-phosphate. (R)-4'-Phosphopantothenoyl-L-cysteine <=> Pantetheine 4'-phosphate + CO2 (R03269, EC 4.1.1.36). Catalysed by phosphopantothenoylcysteine decarboxylase / phosphopantothenate---cysteine ligase: HydSN_1537.
Step 4: Pantetheine 4'-phosphate <=> Dephospho-CoA. ATP + Pantetheine 4'-phosphate <=> Diphosphate + Dephospho-CoA (R03035, EC 2.7.7.3). Catalysed by pantetheine-phosphate adenylyltransferase: HydSN_0316.
Step 5: Dephospho-CoA <=> CoA. ATP + Dephospho-CoA <=> ADP + CoA (R00130, EC 2.7.1.24). Catalysed by dephospho-CoA kinase: HydSN_0693.

[Reaction sequence 19]
Step 1: Pimeloyl-[acyl-carrier protein] <=> 8-Amino-7-oxononanoate. Pimeloyl-[acyl-carrier protein] + L-Alanine <=> 8-Amino-7-oxononanoate + Acyl-carrier protein + CO2 (R10124, EC 2.3.1.47). Catalysed by 8-amino-7-oxononanoate synthase: HydSN_0537.
Step 2: New starting compound: Pimeloyl-CoA <=> 8-Amino-7-oxononanoate. Pimeloyl-CoA + L-Alanine <=> 8-Amino-7-oxononanoate + CoA + CO2 (R03210, EC 2.3.1.47). Catalysed by 8-amino-7-oxononanoate synthase: HydSN_0537.
Step 3: 8-Amino-7-oxononanoate <=> 7,8-Diaminononanoate. S-Adenosyl-L-methionine + 8-Amino-7-oxononanoate <=> S-Adenosyl-4-methylthio-2-oxobutanoate + 7,8-Diaminononanoate (R03231, EC 2.6.1.62). Catalysed by adenosylmethionine---8-amino-7-oxononanoate aminotransferase: HydSN_0494.
Step 4: 7,8-Diaminononanoate <=> Dethiobiotin. ATP + 7,8-Diaminononanoate + CO2 <=> ADP + Orthophosphate + Dethiobiotin (R03182, EC 6.3.3.3). Catalysed by dethiobiotin synthetase: HydSN_0516.
Step 5: Dethiobiotin <=> Biotin. Dethiobiotin + Sulfur donor + 2 S-Adenosyl-L-methionine + 2 e- + 2 H+ <=> Biotin + 2 L-Methionine + 2 5'-Deoxyadenosine (R01078, EC 2.8.1.6). Catalysed by biotin synthase: HydSN_1016.

[Reaction sequence 20]
Step 1: IMP <=> N6-(1,2-Dicarboxyethyl)-AMP. GTP + IMP + L-Aspartate <=> GDP + Orthophosphate + N6-(1,2-Dicarboxyethyl)-AMP (R01135, EC 6.3.4.4). Catalysed by adenylosuccinate synthase: HydSN_1120.
Step 2: N6-(1,2-Dicarboxyethyl)-AMP <=> AMP. N6-(1,2-Dicarboxyethyl)-AMP <=> Fumarate + AMP (R01083, EC 4.3.2.2). Catalysed by adenylosuccinate lyase: HydSN_1467.
Step 3: AMP <=> ADP. ATP + AMP <=> 2 ADP (R00127, EC 2.7.4.3). Catalysed by adenylate kinase: HydSN_0296.
Step 4: ADP <=> ATP. ATP + NDP <=> ADP + Nucleoside triphosphate (R00331, EC 2.7.4.6). Catalysed by nucleoside-diphosphate kinase: HydSN_0988.

[Reaction sequence 21]
Step 1: D-Ribulose 5-phosphate <=> D-Arabinose 5-phosphate. D-Arabinose 5-phosphate <=> D-Ribulose 5-phosphate (R01530, EC 5.3.1.13). Catalysed by arabinose-5-phosphate isomerase: HydSN_0178.
Step 2: D-Arabinose 5-phosphate <=> 3-Deoxy-D-manno-octulosonate 8-phosphate. 3-Deoxy-D-manno-octulosonate 8-phosphate + Orthophosphate <=> Phosphoenolpyruvate + D-Arabinose 5-phosphate + H2O (R03254, EC 2.5.1.55). Catalysed by 2-dehydro-3-deoxyphosphooctonate aldolase (KDO 8-P synthase): HydSN_1625.
Step 3: 3-Deoxy-D-manno-octulosonate 8-phosphate <=> 3-Deoxy-D-manno-octulosonate. 3-Deoxy-D-manno-octulosonate 8-phosphate + H2O <=> 3-Deoxy-D-manno-octulosonate + Orthophosphate (R03350, EC 3.1.3.45). Catalysed by 3-deoxy-D-manno-octulosonate 8-phosphate phosphatase (KDO 8-P phosphatase): HydSN_0849.
Step 4: 3-Deoxy-D-manno-octulosonate <=> CMP-3-deoxy-D-manno-octulosonate. CTP + 3-Deoxy-D-manno-octulosonate <=> Diphosphate + CMP-3-deoxy-D-manno-octulosonate (R03351, EC 2.7.7.38). Catalysed by 3-deoxy-manno-octulosonate cytidylyltransferase (CMP-KDO synthetase): HydSN_0327.

[Reaction sequence 22 (genes listed for only part of it)]
Step 1: D-Fructose 6-phosphate + D-Glyceraldehyde 3-phosphate <=> D-Erythrose 4-phosphate + D-Xylulose 5-phosphate (R01067, EC 2.2.1.1). Catalysed by transketolase: HydSN_1331.
Step 2: D-Erythrose 4-phosphate + D-Fructose 6-phosphate <=> Sedoheptulose 7-phosphate + D-Glyceraldehyde 3-phosphate. Sedoheptulose 7-phosphate + D-Glyceraldehyde 3-phosphate <=> D-Erythrose 4-phosphate + D-Fructose 6-phosphate (R08575, EC 2.2.1.2). Catalysed by transaldolase: HydSN_0828.
Step 3: Sedoheptulose 7-phosphate + D-Glyceraldehyde 3-phosphate <=> D-Ribose 5-phosphate + D-Xylulose 5-phosphate (R01641, EC 2.2.1.1). Catalysed by transketolase: HydSN_1331.
Step 4: D-Xylulose 5-phosphate <=> D-Ribulose 5-phosphate. D-Ribulose 5-phosphate <=> D-Xylulose 5-phosphate (R01529, EC 5.1.3.1). Catalysed by ribulose-phosphate 3-epimerase: HydSN_0903.
Step 5: D-Ribulose 5-phosphate <=> D-Ribose 5-phosphate. Reaction R01056. No gene is listed for this step.

[Reaction sequence 23]
Step 1: 3-Methyl-2-oxobutanoic acid + Acetyl-CoA <=> alpha-Isopropylmalate. alpha-Isopropylmalate + CoA <=> Acetyl-CoA + 3-Methyl-2-oxobutanoic acid + H2O (R01213, EC 2.3.3.13). Catalysed by 2-isopropylmalate synthase: HydSN_1212, HydSN_1232.
Step 2: alpha-Isopropylmalate => (2R,3S)-3-Isopropylmalate. alpha-Isopropylmalate <=> 2-Isopropylmaleate + H2O (R03968, EC 4.2.1.33). Catalysed by 3-isopropylmalate/(R)-2-methylmalate dehydratase large subunit: HydSN_0518; 3-isopropylmalate/(R)-2-methylmalate dehydratase small subunit: HydSN_0443. Then: (2R,3S)-3-Isopropylmalate <=> 2-Isopropylmaleate + H2O (R04001, EC 4.2.1.33). Catalysed by 3-isopropylmalate/(R)-2-methylmalate dehydratase large subunit: HydSN_0518; 3-isopropylmalate/(R)-2-methylmalate dehydratase small subunit: HydSN_0443.
Step 3: (2R,3S)-3-Isopropylmalate <=> 4-Methyl-2-oxopentanoate. (2R,3S)-3-Isopropylmalate + NAD+ <=> (2S)-2-Isopropyl-3-oxosuccinate + NADH + H+ (R04426, EC 1.1.1.85). Catalysed by 3-isopropylmalate dehydrogenase: HydSN_1280. Then: 4-Methyl-2-oxopentanoate + CO2 <=> (2S)-2-Isopropyl-3-oxosuccinate (R01652). Non-enzymatic.

[Reaction sequence 24 (genes listed for only part of it)]
Step 1: Acetyl-CoA <=> Malonyl-CoA. ATP + Acetyl-CoA + HCO3- <=> ADP + Orthophosphate + Malonyl-CoA (R00742, EC 6.4.1.2). Catalysed by acetyl-CoA carboxylase, biotin carboxylase subunit: HydSN_1397; acetyl-CoA carboxylase carboxyl transferase subunit alpha: HydSN_1048; acetyl-CoA carboxylase carboxyl transferase subunit beta: HydSN_0842; acetyl-CoA carboxylase biotin carboxyl carrier protein: HydSN_0348.
Step 2: Malonyl-CoA <=> Malonyl-[acyl-carrier protein]. Malonyl-CoA + Acyl-carrier protein <=> CoA + Malonyl-[acyl-carrier protein] (R01626, EC 2.3.1.39). Catalysed by [acyl-carrier-protein] S-malonyltransferase: HydSN_0752.
Step 3: From the substrate of step 1: Acetyl-CoA <=> Acetyl-[acyl-carrier protein]. Reaction R01624. No gene is listed for this step.
Step 4: Acetyl-[acyl-carrier protein] + Malonyl-[acyl-carrier protein] <=> Acetoacetyl-[acp]. Reaction R04355 (HydSN_0510), as in step 1 of reaction sequence 1.
- Alternative to steps 3-4: Acetyl-CoA + Malonyl-[acyl-carrier protein] <=> Acetoacetyl-[acp]. Acetyl-CoA + Malonyl-[acyl-carrier protein] <=> Acetoacetyl-[acp] + CoA + CO2 (R10707, EC 2.3.1.180). Catalysed by 3-oxoacyl-[acyl-carrier-protein] synthase III: HydSN_0243.

[Reaction sequence 25]
Step 1: D-Glucose 1-phosphate <=> dTDP-glucose. dTTP + D-Glucose 1-phosphate <=> Diphosphate + dTDP-glucose (R02328, EC 2.7.7.24). Catalysed by glucose-1-phosphate thymidylyltransferase: HydSN_1551.
Step 2: dTDP-glucose <=> dTDP-4-oxo-6-deoxy-D-glucose. dTDP-glucose <=> dTDP-4-oxo-6-deoxy-D-glucose + H2O (R06513, EC 4.2.1.46). Catalysed by dTDP-glucose 4,6-dehydratase: HydSN_1549.
Step 3: dTDP-4-oxo-6-deoxy-D-glucose <=> dTDP-4-dehydro-beta-L-rhamnose (R06514, EC 5.1.3.13). Catalysed by dTDP-4-dehydrorhamnose 3,5-epimerase: HydSN_1550.
Step 4: dTDP-4-dehydro-beta-L-rhamnose <=> dTDP-L-rhamnose. dTDP-L-rhamnose + NADP+ <=> dTDP-4-dehydro-beta-L-rhamnose + NADPH + H+ (R02777, EC 1.1.1.133). Catalysed by dTDP-4-dehydrorhamnose reductase: HydSN_1548.

[Reaction sequence 26]
Step 1: L-Glutamate <=> L-Glutamyl 5-phosphate. ATP + L-Glutamate <=> ADP + L-Glutamyl 5-phosphate (R00239, EC 2.7.2.11). Catalysed by glutamate 5-kinase: HydSN_0461.
Step 2: L-Glutamyl 5-phosphate <=> L-Glutamate 5-semialdehyde. L-Glutamate 5-semialdehyde + Orthophosphate + NADP+ <=> L-Glutamyl 5-phosphate + NADPH + H+ (R03313, EC 1.2.1.41). Catalysed by glutamate-5-semialdehyde dehydrogenase: HydSN_0690.
Step 3: L-Glutamate 5-semialdehyde <=> (S)-1-Pyrroline-5-carboxylate. L-Glutamate 5-semialdehyde <=> (S)-1-Pyrroline-5-carboxylate + H2O (R03314). Non-enzymatic.
Step 4: (S)-1-Pyrroline-5-carboxylate <=> L-Proline. L-Proline + NADP+ <=> (S)-1-Pyrroline-5-carboxylate + NADPH + H+ (R01251, EC 1.5.1.2). Catalysed by pyrroline-5-carboxylate reductase: HydSN_0793.

[Reaction sequence 27 (genes listed for only part of it)]
Step 1: Pyruvate + Thiamin diphosphate => 2-(alpha-Hydroxyethyl)thiamine diphosphate. Pyruvate + Thiamin diphosphate <=> 2-(alpha-Hydroxyethyl)thiamine diphosphate + CO2 (R00014, EC 2.2.1.6). Catalysed by acetolactate synthase I/II/III large subunit: HydSN_1231; acetolactate synthase I/III small subunit: HydSN_1230.
Step 2: 2-(alpha-Hydroxyethyl)thiamine diphosphate + Enzyme N6-(lipoyl)lysine => [Dihydrolipoyllysine-residue acetyltransferase] S-acetyldihydrolipoyllysine + Thiamin diphosphate. Reaction R03270. No gene is listed for this step.
Step 3: [Dihydrolipoyllysine-residue acetyltransferase] S-acetyldihydrolipoyllysine => Acetyl-CoA + Enzyme N6-(dihydrolipoyl)lysine. Reaction R02569. No gene is listed for this step.
- Alternative to steps 1-3: Pyruvate <=> Acetyl-CoA. Pyruvate + CoA + NAD+ <=> Acetyl-CoA + CO2 + NADH + H+ (R00209, EC 1.2.1.104). Catalysed by dihydrolipoyl dehydrogenase: HydSN_0339, HydSN_1258. Alternatively: Reaction R01196 (HydSN_0047, HydSN_1657, HydSN_0046, HydSN_1658, HydSN_0044, HydSN_1081, HydSN_0045, HydSN_1659, HydSN_0086, HydSN_1455, HydSN_0536, HydSN_1456), as in step 1 of reaction sequence 2.
Step 4: Enzyme N6-(dihydrolipoyl)lysine <=> Enzyme N6-(lipoyl)lysine. Enzyme N6-(dihydrolipoyl)lysine + NAD+ <=> Enzyme N6-(lipoyl)lysine + NADH + H+ (R07618, EC 1.8.1.4). Catalysed by dihydrolipoyl dehydrogenase: HydSN_0339, HydSN_1258.

[Reaction sequence 28]
Step 1: Carbamoyl phosphate + L-Ornithine <=> L-Citrulline. Carbamoyl phosphate + L-Ornithine <=> Orthophosphate + L-Citrulline (R01398, EC 2.1.3.3). Catalysed by ornithine carbamoyltransferase: HydSN_1020.
Step 2: L-Citrulline + L-Aspartate <=> N-(L-Arginino)succinate. ATP + L-Citrulline + L-Aspartate <=> AMP + Diphosphate + N-(L-Arginino)succinate (R01954, EC 6.3.4.5). Catalysed by argininosuccinate synthase: HydSN_0483.
Step 3: N-(L-Arginino)succinate <=> L-Arginine + Fumarate. N-(L-Arginino)succinate <=> Fumarate + L-Arginine (R01086, EC 4.3.2.1). Catalysed by argininosuccinate lyase: HydSN_0170.

[Reaction sequence 29]
Step 1: UDP-glucose <=> UDP-glucuronate. UDP-glucose + H2O + 2 NAD+ <=> UDP-glucuronate + 2 NADH + 2 H+ (R00286, EC 1.1.1.22). Catalysed by UDPglucose 6-dehydrogenase: HydSN_0499.
Step 2: UDP-glucuronate <=> UDP-D-galacturonate (R01385, EC 5.1.3.6). Catalysed by UDP-glucuronate 4-epimerase: HydSN_1478.

[Reaction sequence 30 (genes listed for only part of it)]
Step 1: beta-D-Glucose 6-phosphate <=> D-Glucono-1,5-lactone 6-phosphate. Reaction R02736 (HydSN_1301), as in step 1 of reaction sequence 16. Alternatively: Reaction R10907 (HydSN_1301), as in step 1 of reaction sequence 16.
Step 2: D-Glucono-1,5-lactone 6-phosphate <=> 6-Phospho-D-gluconate. Reaction R02035 (HydSN_1302), as in step 2 of reaction sequence 16.
Step 3: 6-Phospho-D-gluconate <=> D-Ribulose 5-phosphate. Reaction R01528 (HydSN_1300), as in step 3 of reaction sequence 16. Alternatively: Reaction R10221 (HydSN_1300), as in step 3 of reaction sequence 16.
Step 4: D-Ribulose 5-phosphate <=> D-Xylulose 5-phosphate. Reaction R01529 (HydSN_0903), as in step 4 of reaction sequence 22.
Step 5: From the product of step 3: D-Ribulose 5-phosphate <=> D-Ribose 5-phosphate. Reaction R01056. No gene is listed for this step.
Step 6: D-Ribose 5-phosphate + D-Xylulose 5-phosphate <=> Sedoheptulose 7-phosphate + D-Glyceraldehyde 3-phosphate. Reaction R01641 (HydSN_1331), as in step 3 of reaction sequence 22.
Step 7: Sedoheptulose 7-phosphate + D-Glyceraldehyde 3-phosphate <=> D-Erythrose 4-phosphate + D-Fructose 6-phosphate. Reaction R08575 (HydSN_0828), as in step 2 of reaction sequence 22.
Step 8: D-Erythrose 4-phosphate + D-Xylulose 5-phosphate <=> D-Fructose 6-phosphate + D-Glyceraldehyde 3-phosphate. Reaction R01067 (HydSN_1331), as in step 1 of reaction sequence 22.
Step 9: D-Fructose 6-phosphate <=> alpha-D-Glucose 6-phosphate. alpha-D-Glucose 6-phosphate <=> D-Fructose 6-phosphate (R13199, EC 5.3.1.9). Catalysed by glucose/mannose-6-phosphate isomerase: HydSN_0174.
Step 10: alpha-D-Glucose 6-phosphate <=> beta-D-Glucose 6-phosphate (R02739, EC 5.3.1.9). Catalysed by glucose/mannose-6-phosphate isomerase: HydSN_0174.

[Reaction sequence 31 (genes listed for only part of it)]
Step 1: Acetyl-CoA + Oxaloacetate <=> Citrate. Reaction R00351. No gene is listed for this step.
Step 2: Citrate <=> Isocitrate. Reaction R01325 (HydSN_0609), as in step 11 of reaction sequence 2. Then: Reaction R01900 (HydSN_0609), as in step 10 of reaction sequence 2. Alternatively: Citrate <=> Isocitrate (R01324, EC 4.2.1.3). Catalysed by aconitate hydratase: HydSN_0609.
Step 3: Isocitrate <=> 2-Oxoglutarate. Isocitrate + NADP+ <=> Oxalosuccinate + NADPH + H+ (R01899, EC 1.1.1.42). Catalysed by isocitrate dehydrogenase: HydSN_1451. Then: Oxalosuccinate <=> 2-Oxoglutarate + CO2 (R00268, EC 1.1.1.42). Catalysed by isocitrate dehydrogenase: HydSN_1451. Alternatively: Reaction R00267 (HydSN_1451), as in step 9 of reaction sequence 2.
Step 4: 2-Oxoglutarate + Enzyme N6-(lipoyl)lysine => [Dihydrolipoyllysine-residue succinyltransferase] S-succinyldihydrolipoyllysine. Reaction R00621 then R03316 or R01700. No gene is listed for this step.
Step 5: [Dihydrolipoyllysine-residue succinyltransferase] S-succinyldihydrolipoyllysine => Succinyl-CoA + Enzyme N6-(dihydrolipoyl)lysine. Reaction R02570. No gene is listed for this step.
Step 6: Enzyme N6-(dihydrolipoyl)lysine <=> Enzyme N6-(lipoyl)lysine. Reaction R07618 (HydSN_0339, HydSN_1258), as in step 4 of reaction sequence 27.
- Alternative to steps 4-5: 2-Oxoglutarate <=> Succinyl-CoA. Reaction R01197 (HydSN_0086, HydSN_1455, HydSN_0536, HydSN_1456), as in step 8 of reaction sequence 2.
Step 7: Succinyl-CoA <=> Succinate. Reaction R00405 (HydSN_0942, HydSN_0943), as in step 7 of reaction sequence 2.
Step 8: Succinate <=> Fumarate. Reaction R02164. No gene is listed for this step.
Step 9: Fumarate <=> (S)-Malate. Reaction R01082 (HydSN_0493), as in step 5 of reaction sequence 2.
Step 10: (S)-Malate <=> Oxaloacetate. Reaction R00342 (HydSN_0608), as in step 4 of reaction sequence 2.

[Reaction sequence 32]
Step 1: L-Glutamate <=> L-Glutamyl-tRNA(Glu). tRNA(Glu) + L-Glutamate + ATP <=> L-Glutamyl-tRNA(Glu) + Diphosphate + AMP (R05578, EC 6.1.1.24). Catalysed by nondiscriminating glutamyl-tRNA synthetase: HydSN_0675.
Step 2: L-Glutamyl-tRNA(Glu) <=> (S)-4-Amino-5-oxopentanoate. L-Glutamyl-tRNA(Glu) + NADPH + H+ <=> (S)-4-Amino-5-oxopentanoate + tRNA(Glu) + NADP+ (R04109, EC 1.2.1.70). Catalysed by glutamyl-tRNA reductase: HydSN_0703.
Step 3: (S)-4-Amino-5-oxopentanoate <=> 5-Aminolevulinate. 5-Aminolevulinate <=> (S)-4-Amino-5-oxopentanoate (R02272, EC 5.4.3.8). Catalysed by glutamate-1-semialdehyde 2,1-aminomutase: HydSN_0813.
Step 4: 5-Aminolevulinate <=> Porphobilinogen. 2 5-Aminolevulinate <=> Porphobilinogen + 2 H2O (R00036, EC 4.2.1.24). Catalysed by porphobilinogen synthase: HydSN_0544.
Step 5: Porphobilinogen <=> Hydroxymethylbilane. 4 Porphobilinogen + H2O <=> Hydroxymethylbilane + 4 Ammonia (R00084, EC 2.5.1.61). Catalysed by hydroxymethylbilane synthase: HydSN_1255.
Step 6: Hydroxymethylbilane <=> Uroporphyrinogen III. Hydroxymethylbilane <=> Uroporphyrinogen III + H2O (R03165, EC 4.2.1.75). Catalysed by uroporphyrinogen-III synthase: HydSN_0644.
Step 7: Uroporphyrinogen III <=> Coproporphyrinogen III. Uroporphyrinogen III <=> Coproporphyrinogen III + 4 CO2 (R03197, EC 4.1.1.37). Catalysed by uroporphyrinogen decarboxylase: HydSN_1228.
Step 8: Coproporphyrinogen III <=> Protoporphyrinogen IX. Coproporphyrinogen III + 2 S-Adenosyl-L-methionine <=> Protoporphyrinogen IX + 2 CO2 + 2 L-Methionine + 2 5'-Deoxyadenosine (R06895, EC 1.3.98.3). Catalysed by oxygen-independent coproporphyrinogen III oxidase: HydSN_0895.
Step 9: Protoporphyrinogen IX <=> Protoporphyrin. Protoporphyrinogen IX + 3 Oxygen <=> Protoporphyrin + 3 Hydrogen peroxide (R03222, EC 1.3.3.4). Catalysed by protoporphyrinogen/coproporphyrinogen III oxidase: HydSN_1167. Alternatively: Protoporphyrinogen IX + 3 Acceptor <=> Protoporphyrin + 3 Reduced acceptor (R12605, EC 1.3.99.-). Catalysed by protoporphyrinogen IX oxidase: HydSN_0405.
Step 10: Protoporphyrin <=> Heme. Protoporphyrin + Fe2+ <=> Heme + 2 H+ (R00310, EC 4.98.1.1). Catalysed by protoporphyrin/coproporphyrin ferrochelatase: HydSN_1516.

[Reaction sequence 33]
Step 1: 5-Phospho-alpha-D-ribose 1-diphosphate <=> 1-(5-Phospho-D-ribosyl)-ATP. 1-(5-Phospho-D-ribosyl)-ATP + Diphosphate <=> ATP + 5-Phospho-alpha-D-ribose 1-diphosphate (R01071, EC 2.4.2.17). Catalysed by ATP phosphoribosyltransferase: HydSN_0635; ATP phosphoribosyltransferase regulatory subunit: HydSN_0438.
Step 2: 1-(5-Phospho-D-ribosyl)-ATP <=> Phosphoribosyl-AMP. 1-(5-Phospho-D-ribosyl)-ATP + H2O <=> Phosphoribosyl-AMP + Diphosphate (R04035, EC 3.6.1.31). Catalysed by phosphoribosyl-AMP cyclohydrolase / phosphoribosyl-ATP pyrophosphohydrolase: phosphoribosyl-AMP cyclohydrolase (HydSN_0883).
Step 3: Phosphoribosyl-AMP <=> 5-(5-Phospho-D-ribosylaminoformimino)-1-(5-phosphoribosyl)-imidazole-4-carboxamide. Phosphoribosyl-AMP + H2O <=> 5-(5-Phospho-D-ribosylaminoformimino)-1-(5-phosphoribosyl)-imidazole-4-carboxamide (R04037, EC 3.5.4.19). Catalysed by phosphoribosyl-AMP cyclohydrolase / phosphoribosyl-ATP pyrophosphohydrolase: phosphoribosyl-AMP cyclohydrolase.
Step 4: 5-(5-Phospho-D-ribosylaminoformimino)-1-(5-phosphoribosyl)-imidazole-4-carboxamide <=> N-(5'-Phospho-D-1'-ribulosylformimino)-5-amino-1-(5''-phospho-D-ribosyl)-4-imidazolecarboxamide (R04640, EC 5.3.1.16). Catalysed by phosphoribosylformimino-5-aminoimidazole carboxamide ribotide isomerase: HydSN_0812.
Step 5: N-(5'-Phospho-D-1'-ribulosylformimino)-5-amino-1-(5''-phospho-D-ribosyl)-4-imidazolecarboxamide <=> D-erythro-1-(Imidazol-4-yl)glycerol 3-phosphate. N-(5'-Phospho-D-1'-ribulosylformimino)-5-amino-1-(5''-phospho-D-ribosyl)-4-imidazolecarboxamide + L-Glutamine <=> D-erythro-1-(Imidazol-4-yl)glycerol 3-phosphate + 1-(5'-Phosphoribosyl)-5-amino-4-imidazolecarboxamide + L-Glutamate (R04558, EC 4.3.2.10). Catalysed by imidazole glycerol-phosphate synthase subunit HisF: HydSN_0447; imidazole glycerol-phosphate synthase subunit HisH: HydSN_1403.
Step 6: D-erythro-1-(Imidazol-4-yl)glycerol 3-phosphate <=> 3-(Imidazol-4-yl)-2-oxopropyl phosphate. D-erythro-1-(Imidazol-4-yl)glycerol 3-phosphate <=> 3-(Imidazol-4-yl)-2-oxopropyl phosphate + H2O (R03457, EC 4.2.1.19). Catalysed by imidazoleglycerol-phosphate dehydratase: HydSN_0367.

This pathway is Metabolic pathways - Hydrogenobaculum sp. SN.
KEGG pathway hys01100
